Oxidative phosphorylation - Mycoplasmoides genitalium M2288
KEGG pathway mgu00190
Organism: Mycoplasmoides genitalium M2288 (Prokaryotes > Bacteria > Mycoplasmatota > Mycoplasmoides)
The steps and any description are KEGG's general ones. This genome's genes are matched to them by orthology.
Class: Metabolism > Energy metabolism

[Genes]
  CM5_02365: F0F1 ATP synthase subunit alpha [K02111; EC 7.1.2.2, 7.2.2.1]
  CM5_02355: F0F1 ATP synthase subunit beta [K02112; EC 7.1.2.2, 7.2.2.1]
  CM5_02360: F0F1 ATP synthase subunit gamma [K02115]
  CM5_02370: F0F1 ATP synthase subunit delta [K02113]
  atpC (CM5_02350): F0F1 ATP synthase subunit epsilon [K02114]
  CM5_02385: F0F1 ATP synthase subunit A [K02108]
  CM5_02375: F0F1 ATP synthase subunit B [K02109]
  CM5_02380: F0F1 ATP synthase subunit C [K02110]
  CM5_02085: inorganic pyrophosphatase [K01507; EC 3.6.1.1]

[Modules complete in this genome]
  F-type ATPase, prokaryotes and chloroplasts (M00157)
